Reactions with no subsystem in an organism or community that the file does not name
Subsystem of SRR9205770.asm1 (Gibbons-Lab/2021_microbiome_course_data), a genome-scale metabolic model of an organism or community that the file does not name. It holds 42 reactions and 32 genes.

1. Aryl alcohol dehydrogenase
   NADH + Phenylacetaldehyde <=> NAD+ + Phenylethyl alcohol  (cytosol)
   Genes: k141_107_134

2. Phosphoadenylyl selenate reductase  thioredoxin
   3'-Phosphoadenylylselenate + Reduced thioredoxin => 2 H+ + Adenosine 3',5'-bisphosphate + Selenite + Oxidized thioredoxin  (cytosol)
   Genes: k141_111_41 or k141_75_42

3. Phosphomethylpyrimidine synthase
   5-amino-1-(5-phospho-D-ribosyl)imidazole + S-Adenosyl-L-methionine => 4-Amino-2-methyl-5-phosphomethylpyrimidine + Carbon monoxide + 5'-Deoxyadenosine + Formate + H+ + L-Methionine  (cytosol)
   Genes: k141_105_128

4. 4-amino-5-hydroxymethyl-2-methylpyrimidine 5-phosphotransferase (ATP)
   4-Amino-2-methyl-5-phosphomethylpyrimidine + ATP => 2-Methyl-4-amino-5-hydroxymethylpyrimidine diphosphate + ADP + H+  (cytosol)

5. Biomass reaction
   0.000223 10-Formyltetrahydrofolate + 0.513689 L-Alanine + 0.000223 S-Adenosyl-L-methionine + 0.295792 L-Arginine + 0.241055 L-Asparagine + 0.241055 L-Aspartate + 54.1248 ATP + 0.005205 Calcium + 0.005205 Chloride + 0.000576 CoA + 0.0001 Co2+ + 0.133508 CTP + 0.000709 Copper + 0.09158 L-Cysteine + 0.026166 DATP + 0.027017 DCTP + 0.027017 DGTP + 0.026166 DTTP + 0.000223 FAD + 0.006715 Fe2+ + 0.007808 Iron (Fe3+) + 0.26316 L-Glutamine + 0.26316 L-Glutamate + 0.612638 Glycine + 0.215096 GTP + 48.6015 H2O + 0.094738 L-Histidine + 0.290529 L-Isoleucine + 0.195193 Potassium + 0.450531 L-Leucine + 0.343161 L-Lysine + 0.153686 L-Methionine + 0.008675 Magnesium + 0.000223 5,10-Methylenetetrahydrofolate + 0.000691 Manganese + 0.0001 Menaquinol 8 + 0.001831 NAD+ + 0.000447 NADP+ + 0.185265 L-Phenylalanine + 0.221055 L-Proline + 0.000223 Pyridoxal 5'-phosphate + 0.000223 Riboflavin C17H20N4O6 + 0.215792 L-Serine + 0.004338 Sulfate + 0.000223 5,6,7,8-Tetrahydrofolate + 0.000223 Thiamine diphosphate + 0.253687 L-Threonine + 0.056843 L-Tryptophan + 0.137896 L-Tyrosine + 0.1 Undecaprenyl-diphospho-N-acetylmuramoyl-(N-acetylglucosamine)-L-ala-D-glu-meso-2,6-diaminopimeloyl-D-ala-D-ala + 0.144104 UTP + 0.423162 L-Valine + 0.000341 Zinc => 53.95 ADP + 53.95 H+ + 53.9457 Phosphate + 0.773903 Diphosphate  (cytosol)

6. Anthranilate synthase (NH3)
   Chorismate + Ammonia => Anthranilate + H2O + Pyruvate  (cytosol)
   Genes: k141_24_53 and k141_24_54

7. Pyruvate acetaldehydetransferase (decarboxylating)
   2 H+ + Pyruvate + Thiamine diphosphate => 2-(alpha-Hydroxyethyl)thiamine diphosphate + CO2  (cytosol)
   Genes: k141_101_43 and k141_41_108

8. 2-aceto-2-hydroxybutanoate synthase
   2-(alpha-Hydroxyethyl)thiamine diphosphate + 2-Oxobutanoate => (S)-2-Aceto-2-hydroxybutanoate + H+ + Thiamine diphosphate  (cytosol)
   Genes: k141_101_43 and k141_41_108

9. PDC
   2-(alpha-Hydroxyethyl)thiamine diphosphate <=> Acetaldehyde + Thiamine diphosphate  (cytosol)

10. Acetolactate synthase
   2-(alpha-Hydroxyethyl)thiamine diphosphate + Pyruvate => (S)-2-Acetolactate + H+ + Thiamine diphosphate  (cytosol)
   Genes: k141_101_43 and k141_41_108

11. L-aspartate oxidase (deaminating; oxaloacetate)
   L-Aspartate + H2O + O2 => Hydrogen peroxide + H+ + Ammonia + Oxaloacetate  (cytosol)
   Genes: k141_67_149

12. CTP synthase (NH3)
   ATP + Ammonia + UTP => ADP + CTP + H+ + Phosphate  (cytosol)
   Genes: k141_33_10

13. FGFT
   N2-Formyl-N1-(5-phospho-D-ribosyl)glycinamide + 2 H+ + 5,6,7,8-Tetrahydrofolate => N1-(5-Phospho-D-ribosyl)glycinamide + H2O + 5,10-Methenyltetrahydrofolate  (cytosol)
   Genes: k141_105_181 or k141_67_296

14. Flavodoxin reductase (NADPH), EC 1.19.1.1
   Flavodoxin (oxidized) - obsolete + H+ + NADPH => Flavodoxin (reduced) - obsolete + NADP+  (cytosol)
   Genes: k141_114_54 or k141_24_38

15. Aldose 1 epimerase
   D-Galactose <=> Alpha D galactose  (cytosol)
   Genes: k141_114_81

16. Galactokinase
   Alpha D galactose + ATP => ADP + Alpha-D-Galactose 1-phosphate + H+  (cytosol)
   Genes: k141_114_79

17. Glutamine synthetase
   ATP + L-Glutamate + Ammonia => ADP + L-Glutamine + Phosphate  (cytosol)
   Genes: k141_105_269 or k141_24_63

18. Glutamyl tRNA synthetase
   ATP + L-Glutamate + TRNA (Glu) => AMP + L-Glutamyl-tRNA(Glu) + Diphosphate  (cytosol)
   Genes: k141_104_19

19. Glycine oxidase
   Glycine + H2O + O2 => Glyoxylate + Hydrogen peroxide + H+ + Ammonia  (cytosol)
   Genes: k141_105_129

20. Histidinol dehydrogenase
   L-Histidinol + NAD+ => 2 H+ + L-Histidinal + NADH  (cytosol)
   Genes: k141_85_7

21. Histidinal dehydrogenase
   H2O + L-Histidinal + NAD+ => H+ + L-Histidine + NADH  (cytosol)
   Genes: k141_85_7

22. Hydroxymethylbilane synthase
   H2O + 4 Porphobilinogen => 4 H+ + Hydroxymethylbilane + 4 Ammonia  (cytosol)

23. 2C-methyl-D-erythritol 2,4 cyclodiphosphate dehydratase (FRDX)
   2-C-methyl-D-erythritol 2,4-cyclodiphosphate + 2 Reduced ferredoxin + H+ => 2 Oxidized ferredoxin + 1-hydroxy-2-methyl-2-(E)-butenyl 4-diphosphate + H2O  (cytosol)
   Genes: k141_98_1

24. NADH peroxidase, EC 1.11.1.1
   Hydrogen peroxide + H+ + NADH => 2 H2O + NAD+  (cytosol)
   Genes: k141_97_26 or (k141_41_53 and k141_41_54)

25. NADH oxidase, EC 1.6.3.1, 1.6.3.3
   H+ + NADH + O2 => Hydrogen peroxide + NAD+  (cytosol)
   Genes: k141_97_26

26. Naphthoate synthase a
   H+ + O-Succinylbenzoyl-CoA => 1,4-Dihydroxy-2-naphthoyl-CoA + H2O  (cytosol)
   Genes: k141_85_119

27. Naphthoate synthase b
   1,4-Dihydroxy-2-naphthoyl-CoA + H2O => CoA + 1,4-Dihydroxy-2-naphthoate + H+  (cytosol)

28. Pyrodoxine-5-phosphate synthase a
   NAD+ + O-Phospho-4-hydroxy-L-threonine => 2-Amino-3-oxo-4-phosphonooxybutyrate + H+ + NADH  (cytosol)
   Genes: k141_70_56

29. Pyrodoxine-5-phosphate synthase b
   2-Amino-3-oxo-4-phosphonooxybutyrate + H+ => 3-Amino-2-oxopropyl phosphate + CO2  (cytosol)

30. Pyrodoxine-5-phosphate synthase c
   3-Amino-2-oxopropyl phosphate + 1-deoxy-D-xylulose 5-phosphate <=> 2 H2O + H+ + Pyridoxine 5'-phosphate + Phosphate  (cytosol)
   Genes: k141_17_70

31. Prenyl transferase
   Farnesyl diphosphate + 4 Isopentenyl diphosphate => All-trans-Heptaprenyl diphosphate + 4 Diphosphate  (cytosol)
   Genes: k141_67_209

32. Tryptophan synthase
   C'-(3-Indolyl)-glycerol 3-phosphate => Glyceraldehyde 3-phosphate + Indole  (cytosol)
   Genes: k141_24_49 and k141_24_55

33. Tryptophan synthase
   Indole + L-Serine <=> H2O + L-Tryptophan  (cytosol)
   Genes: k141_24_49 and k141_24_55

34. Aromatic amino acid aminotransferase phenylalanine
   Indolepyruvate + L-Phenylalanine <=> Phenylpyruvate + L-Tryptophan  (cytosol)
   Genes: k141_29_32

35. Aromatic amino acid aminotransferase phenylalanine
   4-Methyl-2-oxopentanoate + L-Phenylalanine <=> L-Leucine + Phenylpyruvate  (cytosol)
   Genes: k141_29_32

36. Aromatic amino acid aminotransferase tryptophan
   4-Methyl-2-oxopentanoate + L-Tryptophan <=> Indolepyruvate + L-Leucine  (cytosol)
   Genes: k141_29_32

37. Aromatic amino acid aminotransferase tryptophan
   (S)-3-Methyl-2-oxopentanoate + L-Tryptophan <=> L-Isoleucine + Indolepyruvate  (cytosol)
   Genes: k141_29_32

38. Aromatic amino acid aminotransferase phenylalanine
   (S)-3-Methyl-2-oxopentanoate + L-Phenylalanine <=> L-Isoleucine + Phenylpyruvate  (cytosol)
   Genes: k141_29_32

39. Aromatic amino acid aminotransferase tyrosine
   (S)-3-Methyl-2-oxopentanoate + L-Tyrosine <=> 3-(4-Hydroxyphenyl)pyruvate + L-Isoleucine  (cytosol)
   Genes: k141_29_32

40. Aromatic amino acid aminotransferase tyrosine
   4-Methyl-2-oxopentanoate + L-Tyrosine <=> 3-(4-Hydroxyphenyl)pyruvate + L-Leucine  (cytosol)
   Genes: k141_29_32

41. Aromatic amino acid aminotransferase tyrosine
   Phenylpyruvate + L-Tyrosine <=> 3-(4-Hydroxyphenyl)pyruvate + L-Phenylalanine  (cytosol)
   Genes: k141_29_32

42. Aromatic amino acid aminotransferase tyrosine
   Indolepyruvate + L-Tyrosine <=> 3-(4-Hydroxyphenyl)pyruvate + L-Tryptophan  (cytosol)
   Genes: k141_29_32

Genes: k141_107_134, k141_101_43, k141_41_108, k141_111_41, k141_75_42, k141_105_128, k141_24_53, k141_24_54, k141_67_149, k141_33_10, k141_105_181, k141_67_296, k141_114_54, k141_24_38, k141_114_79, k141_114_81, k141_105_269, k141_24_63, k141_104_19, k141_105_129, k141_85_7, k141_98_1, k141_97_26, k141_41_53, k141_41_54, k141_85_119, k141_70_56, k141_17_70, k141_67_209, k141_24_49, k141_24_55, k141_29_32